Glycine, serine and threonine metabolism in Shigella flexneri 2a str. 2457T
Subsystem of Path2Models BMID000000140769, a genome-scale metabolic model of Shigella flexneri 2a str. 2457T. It holds 27 reactions and 57 genes.
The model assigns no subsystems; reactions are grouped by the KEGG pathway of their KEGG reaction, so a group may be only a fragment of its pathway. Arrows are two-way because the pipeline did not curate directions.

1. ATP:L-aspartate 4-phosphotransferase, EC 2.7.2.4
   ATP + L-aspartate(1-) <=> 4-phosphonato-L-aspartic acid(2-) + ADP  (intracellular)
   Genes: S0002 or S3550 or S3729 or MetaCyc_METL_MONOMER or MetaCyc_THRA_MONOMER or MetaCyc_LYSC_MONOMER
   KEGG R00480

2. L-Aspartate-4-semialdehyde:NADP+ oxidoreductase (phosphorylating), EC 1.2.1.11
   H(+) + 4-phosphonato-L-aspartic acid(2-) + NADPH <=> L-aspartate 4-semialdehyde + NADP(+) + phosphate  (intracellular)
   Genes: S4307 or MetaCyc_ASD_MONOMER
   KEGG R02291

3. L-Homoserine:NAD+ oxidoreductase, EC 1.1.1.3
   H(+) + NADH(2-) + L-aspartate 4-semialdehyde <=> L-homoserine zwitterion + NAD(+)  (intracellular)
   Genes: S0002 or S3729
   KEGG R01773

4. ATP:L-homoserine O-phosphotransferase, EC 2.7.1.39
   H(+) + O-phosphonato-L-homoserine(2-) + ADP <=> ATP + L-homoserine zwitterion  (intracellular)
   Genes: S0003 or MetaCyc_THRB_MONOMER
   KEGG R01771

5. L-homoserine:NADP+ oxidoreductase, EC 1.1.1.3
   H(+) + L-aspartate 4-semialdehyde + NADPH <=> L-homoserine zwitterion + NADP(+)  (intracellular)
   Genes: S0002 or S3729 or MetaCyc_METL_MONOMER or MetaCyc_THRA_MONOMER
   KEGG R01775

6. 3-Phospho-D-glycerate:NAD+ 2-oxidoreductase, EC 1.1.1.95
   H(+) + NADH(2-) + 3-phospho-hydroxypyruvate <=> 3-phospho-D-glycerate + NAD(+)  (intracellular)
   Genes: S3098 or MetaCyc_SERA_MONOMER
   KEGG R01513

7. 2-Phospho-D-glycerate 2,3-phosphomutase, EC 5.4.2.1, 5.4.2.4
   3-phospho-D-glycerate <=> 2-phospho-D-glycerate  (intracellular)
   Genes: S0557 or S4117 or S4698 or MetaCyc_GPMA_MONOMER or MetaCyc_GPMB_MONOMER or MetaCyc_YIBO_MONOMER
   KEGG R01518

8. ATP:(R)-glycerate 2-phosphotransferase, EC 2.7.1.165, 2.7.1.31
   H(+) + 2-phospho-D-glycerate + ADP <=> D-glycerate + ATP  (intracellular)
   KEGG R08572

9. ATP:(R)-glycerate 3-phosphotransferase, EC 2.7.1.31
   H(+) + 3-phospho-D-glycerate + ADP <=> D-glycerate + ATP  (intracellular)
   Genes: S3376 or MetaCyc_YHAD_MONOMER
   KEGG R01514

10. L-threonine:NAD+ oxidoreductase, EC 1.1.1.103
   2 H(+) + NADH(2-) + L-2-amino-3-oxobutanoate <=> L-threonine zwitterion + NAD(+)  (intracellular)
   Genes: S4111 or MetaCyc_TDH_MONOMER
   KEGG R01465

11. dihydrolipoylprotein:NAD+ oxidoreductase, EC 1.8.1.4
   H(+) + NADH(2-) + lipoylprotein <=> dihydrolipoylprotein + NAD(+)  (intracellular)
   Genes: S0115
   KEGG R03815

12. S-aminomethyldihydrolipoylprotein:(6S)-tetrahydrofolate aminomethyltransferase (ammonia-forming), EC 2.1.2.10
   NH4(+) + dihydrolipoylprotein + (6R)-5,10-methylenetetrahydrofolate <=> (6S)-5,6,7,8-tetrahydrofolate + S(8)-aminomethyldihydrolipoylprotein  (intracellular)
   Genes: S3090 or S2770
   KEGG R04125

13. glycine:lipoylprotein oxidoreductase (decarboxylating and acceptor-aminomethylating), EC 1.4.4.2
   CO(2) + S(8)-aminomethyldihydrolipoylprotein <=> glycine + lipoylprotein  (intracellular)
   Genes: S3088
   KEGG R03425

14. L-Allothreonine acetaldehyde-lyase, EC 4.1.2.48, 4.1.2.49, 4.1.2.5
   glycine + acetaldehyde <=> L-allothreonine zwitterion  (intracellular)
   Genes: S0866
   KEGG R06171

15. 5,10-Methylenetetrahydrofolate:glycine hydroxymethyltransferase, EC 2.1.2.1
   (6R)-5,10-methylenetetrahydrofolate + H2O + glycine <=> L-serine + (6S)-5,6,7,8-tetrahydrofolate  (intracellular)
   Genes: S2770 or S3090 or MetaCyc_GLYA_MONOMER
   KEGG R00945

16. O-phospho-L-serine phosphohydrolase, EC 3.1.3.2, 3.1.3.26, 3.1.3.3, 3.1.3.8
   H2O + O-phospho-L-serine <=> L-serine + phosphate  (intracellular)
   Genes: S4691
   KEGG R00582

17. L-serine ammonia-lyase, EC 4.2.1.13, 4.3.1.15, 4.3.1.17, 4.3.1.19
   NH4(+) + pyruvate <=> L-serine  (intracellular)
   Genes: S1529 or S3006 or S3363 or S3369 or S3912 or MetaCyc_S3363_MONOMER or MetaCyc_SDAB_MONOMER or MetaCyc_SDAA_MONOMER
   KEGG R00220

18. CDP-diacylglycerol:L-serine 3-phosphatidyltransferase, EC 2.7.8.8
   H(+) + CMP + 3-sn-phosphatidyl-L-serine <=> a CDP-diacylglycerol + L-serine  (intracellular)
   Genes: S2820 or MetaCyc_PSSA_MONOMER
   KEGG R01800

19. L-serine hydro-lyase [adding 1-C-(indol-3-yl)glycerol 3-phosphate; L-tryptophan and glyceraldehyde-3-phosphate-forming], EC 4.2.1.20
   H2O + D-glyceraldehyde 3-phosphate + L-tryptophan zwitterion <=> L-serine + (1S,2R)-1-C-(indol-3-yl)glycerol 3-phosphate(2-)  (intracellular)
   Genes: S1349 or S1350 or MetaCyc_TRPB_MONOMER or MetaCyc_TRPA_MONOMER
   KEGG R02722

20. L-Serine:glyoxylate aminotransferase, EC 2.6.1.45
   L-serine + glyoxylate <=> glycine + 3-hydroxypyruvate  (intracellular)
   Genes: S2770 or MetaCyc_SGAT_MONOMER
   KEGG R00588

21. L-threonine acetaldehyde-lyase (glycine-forming), EC 4.1.2.48, 4.1.2.5
   glycine + acetaldehyde <=> L-threonine zwitterion  (intracellular)
   Genes: S0866
   KEGG R00751

22. L-threonine ammonia-lyase (2-oxobutanoate-forming), EC 4.3.1.19
   NH4(+) + 2-oxobutanoate <=> L-threonine zwitterion  (intracellular)
   Genes: S3369 or S3912 or MetaCyc_ILVA_MONOMER or MetaCyc_TDCR_MONOMER or MetaCyc_TDCB_MONOMER
   KEGG R00996

23. O-phospho-L-homoserine phosphate-lyase (adding water;L-threonine-forming), EC 4.2.3.1, 4.2.99.2
   O-phosphonato-L-homoserine(2-) + H2O <=> L-threonine zwitterion + phosphate  (intracellular)
   Genes: S0004 or MetaCyc_THRC_MONOMER
   KEGG R01466

24. Acetyl-CoA:glycine C-acetyltransferase, EC 2.3.1.29, 2.3.1.37
   H(+) + CoA + L-2-amino-3-oxobutanoate <=> acetyl-CoA(4-) + glycine  (intracellular)
   Genes: S4110 or MetaCyc_KBL_MONOMER
   KEGG R00371

25. 3-Phosphoserine:2-oxoglutarate aminotransferase, EC 2.6.1.52
   2-oxoglutarate + O-phospho-L-serine <=> 3-phospho-hydroxypyruvate + L-glutamate  (intracellular)
   Genes: S0966 or MetaCyc_SERC_MONOMER
   KEGG R04173

26. D-serine ammonia-lyase, EC 4.3.1.18
   NH4(+) + pyruvate <=> D-serine zwitterion  (intracellular)
   Genes: S2570 or MetaCyc_DSDA_MONOMER
   KEGG R00221

27. Trimethylaminoacetate:L-homosysteine S-methyltransferase, EC 2.1.1.5
   homocysteine zwitterion + betaine <=> N,N-dimethylglycine zwitterion + L-methionine zwitterion  (intracellular)
   Genes: S3645 or S3848
   KEGG R02821

Genes: S0557, S4117, S4698, MetaCyc_GPMA_MONOMER, MetaCyc_GPMB_MONOMER, MetaCyc_YIBO_MONOMER, S3376, MetaCyc_YHAD_MONOMER, S3098, MetaCyc_SERA_MONOMER, S0866, S0002, S3550, S3729, MetaCyc_METL_MONOMER, MetaCyc_THRA_MONOMER, MetaCyc_LYSC_MONOMER, S0966, MetaCyc_SERC_MONOMER, S4691, S2770, S3090, MetaCyc_GLYA_MONOMER, S3369, S3912, MetaCyc_ILVA_MONOMER, MetaCyc_TDCR_MONOMER, MetaCyc_TDCB_MONOMER, S0004, MetaCyc_THRC_MONOMER, S4111, MetaCyc_TDH_MONOMER, S4110, MetaCyc_KBL_MONOMER, S4307, MetaCyc_ASD_MONOMER, S1529, S3006, S3363, MetaCyc_S3363_MONOMER, MetaCyc_SDAB_MONOMER, MetaCyc_SDAA_MONOMER, S0003, MetaCyc_THRB_MONOMER, S3088, S2570, MetaCyc_DSDA_MONOMER, S0115, S2820, MetaCyc_PSSA_MONOMER, S1349, S1350, MetaCyc_TRPB_MONOMER, MetaCyc_TRPA_MONOMER, S3645, S3848, MetaCyc_SGAT_MONOMER